ModelinRefCondition_5g2oxpt (SystemsBioinformatics/cbmpy): Nitrogen metabolism
Organism: an organism or community that the file does not name
5 reactions.
The model file names no subsystems; reactions are grouped by the subsystem or pathway that their identifiers have in BiGG, VMH, KEGG or MetaCyc, so a group may be only a fragment of its pathway.

1. ferredoxin-nitrate reductase (NAR_syn), EC 1.7.7.2
   2 H+ + 2 Reduced ferredoxin + Nitrate → H2O + 2 Oxidized ferredoxin + Nitric acid  (cytosol)

2. Ferredoxin-Nitrite Reductase (NOR_syn), EC 1.7.7.1
   8 H+ + 6 Reduced ferredoxin + Nitric acid → 2 H2O + Ammonium + 6 Oxidized ferredoxin  (cytosol)

3. Cyanate aminohydrolase (CYNTAH), EC 4.2.1.104
   3 H+ + Bicarbonate + Cyanate → 2 CO2 + Ammonium  (cytosol)

4. L-glutamate_ferredoxin oxidoreductase (GLMS_syn), EC 1.4.7.1
   2 H+ + 2-Oxoglutarate + L-Glutamine + 2 Reduced ferredoxin → 2 L-Glutamate + 2 Oxidized ferredoxin  (cytosol)

5. glycine cleavage system, cytosol (GLYCL_2), EC 1.4.4.2, 1.8.1.4, 2.1.2.10
   Nicotinamide adenine dinucleotide - reduced + CO2 + Ammonium + 5,10-Methylenetetrahydrofolate → Nicotinamide adenine dinucleotide + 5,6,7,8-Tetrahydrofolate + Glycine  (cytosol)